TCA cycle I (prokaryotic) in an organism or community that the file does not name
Subsystem of GCA_900200035.1 (dienerlab/2026_strain_course), a genome-scale metabolic model of an organism or community that the file does not name. It holds 32 reactions and 31 genes.

1. (S)-malate:NAD+ oxidoreductase (rxn00248_c0), EC 1.1.1.37
   NAD + L-Malate <=> H+ + NADH + Oxaloacetate  (cytosol)
   Genes: FZTC01000045_1_115

2. acetyl-CoA:oxaloacetate C-acetyltransferase (thioester-hydrolysing) (rxn00256_c0), EC 2.3.3.3, 2.3.3.16, 2.3.3.1
   H2O + Acetyl-CoA + Oxaloacetate => H+ + CoA + Citrate  (cytosol)
   Genes: FZTC01000015_1_661 or FZTC01000021_1_92

3. citrate hydroxymutase (rxn00973_c0), EC 4.2.1.3
   Citrate <=> Isocitrate  (cytosol)
   Genes: FZTC01000014_1_174 or FZTC01000014_1_276 or FZTC01000017_1_355

4. Isocitrate:NADP+ oxidoreductase (decarboxylating) (rxn00198_c0), EC 1.1.1.42
   NADP + Isocitrate => CO2 + NADPH + 2-Oxoglutarate  (cytosol)
   Genes: FZTC01000017_1_236

5. 2-Oxoglutarate dehydrogenase complex (rxn08094_c0), EC 1.2.4.2
   NAD + 2-Oxoglutarate + CoA => CO2 + NADH + Succinyl-CoA  (cytosol)
   Genes: FZTC01000006_1_87 or FZTC01000014_1_272 or FZTC01000015_1_666 or FZTC01000015_1_667 or FZTC01000019_1_312 or FZTC01000037_1_11 or FZTC01000052_1_159

6. Succinate:CoA ligase (ADP-forming) (rxn00285_c0), EC 6.2.1.5
   ATP + CoA + Succinate <=> Phosphate + ADP + Succinyl-CoA  (cytosol)
   Genes: (FZTC01000015_1_668 or FZTC01000019_1_574) and (FZTC01000015_1_669 or FZTC01000019_1_575)

7. Isocitrate:NADP+ oxidoreductase (decarboxylating) (rxn01387_c0), EC 1.1.1.42
   NADP + Isocitrate <=> H+ + NADPH + Oxalosuccinate  (cytosol)
   Genes: FZTC01000017_1_236

8. oxalosuccinate carboxy-lyase (2-oxoglutarate-forming) (rxn00199_c0), EC 1.1.1.42
   H+ + Oxalosuccinate => CO2 + 2-Oxoglutarate  (cytosol)
   Genes: FZTC01000017_1_236

9. Isocitrate:NADP+ oxidoreductase (rxn15278_c0), EC 1.1.1.42
   NADP + D-threo-Isocitric acid <=> H+ + NADPH + Oxalosuccinate  (cytosol)
   Genes: FZTC01000017_1_236

10. Isocitrate:NADP+ oxidoreductase (rxn15279_c0), EC 1.1.1.42
   NADP + D-erythro-Isocitric acid <=> H+ + NADPH + Oxalosuccinate  (cytosol)
   Genes: FZTC01000017_1_236

11. isocitrate hydro-lyase (cis-aconitate-forming) (rxn01388_c0), EC 4.2.1.3
   Isocitrate <=> H2O + cis-Aconitate  (cytosol)
   Genes: FZTC01000014_1_174 or FZTC01000014_1_276 or FZTC01000017_1_355

12. citrate hydro-lyase (cis-aconitate-forming) (rxn00974_c0), EC 4.2.1.3
   Citrate <=> H2O + cis-Aconitate  (cytosol)
   Genes: FZTC01000014_1_174 or FZTC01000014_1_276 or FZTC01000017_1_355

13. isocitrate hydro-lyase (cis-aconitate-forming) (rxn15280_c0), EC 4.2.1.3
   D-threo-Isocitric acid <=> H2O + cis-Aconitate  (cytosol)
   Genes: FZTC01000014_1_174 or FZTC01000014_1_276 or FZTC01000017_1_355

14. isocitrate hydro-lyase (cis-aconitate-forming) (rxn15281_c0), EC 4.2.1.3
   D-erythro-Isocitric acid <=> H2O + cis-Aconitate  (cytosol)
   Genes: FZTC01000014_1_174 or FZTC01000014_1_276 or FZTC01000017_1_355

15. citrate hydroxymutase (rxn15171_c0), EC 4.2.1.3
   Citrate <=> D-threo-Isocitric acid  (cytosol)
   Genes: FZTC01000014_1_174 or FZTC01000014_1_276 or FZTC01000017_1_355

16. Isocitrate:NADP+ oxidoreductase (decarboxylating) (rxn15022_c0), EC 1.1.1.42
   NADP + D-threo-Isocitric acid => CO2 + NADPH + 2-Oxoglutarate  (cytosol)
   Genes: FZTC01000017_1_236

17. citrate hydroxymutase (rxn15172_c0), EC 4.2.1.3
   Citrate <=> D-erythro-Isocitric acid  (cytosol)
   Genes: FZTC01000014_1_174 or FZTC01000014_1_276 or FZTC01000017_1_355

18. Isocitrate:NADP+ oxidoreductase (decarboxylating) (rxn15023_c0), EC 1.1.1.42
   NADP + D-erythro-Isocitric acid => CO2 + NADPH + 2-Oxoglutarate  (cytosol)
   Genes: FZTC01000017_1_236

19. (S)-Malate:oxygen oxidoreductase (rxn00264_c0), EC 1.1.5.4
   O2 + L-Malate => H2O2 + Oxaloacetate  (cytosol)
   Genes: FZTC01000019_1_560 or FZTC01000022_1_142

20. (S)-malate hydro-lyase (fumarate-forming) (rxn00799_c0), EC 4.2.1.2
   L-Malate <=> H2O + Fumarate  (cytosol)
   Genes: FZTC01000009_1_132 or FZTC01000015_1_673 or FZTC01000019_1_569 or FZTC01000019_1_600 or FZTC01000019_1_601

21. fumarate reductase (rxn08527_c0), EC 1.3.5.1
   Fumarate + Menaquinol 8 => Succinate + Menaquinone 8  (cytosol)
   Genes: FZTC01000010_1_12 and FZTC01000010_1_13 and (FZTC01000010_1_14 or FZTC01000010_1_15 or FZTC01000015_1_664 or FZTC01000022_1_425)

22. fumarate reductase complex (i.e. FRD, involved in anaerobic respiration, repressed in aerobic respiration) (rxn09272_c0), EC 1.3.5.1
   Succinate + Ubiquinone-8 => Fumarate + Ubiquinol-8  (cytosol)
   Genes: FZTC01000010_1_12 and FZTC01000010_1_13 and (FZTC01000010_1_14 or FZTC01000010_1_15 or FZTC01000015_1_664 or FZTC01000022_1_425)

23. fumarate reductase (rxn08528_c0), EC 1.3.5.1
   Fumarate + 2-Demethylmenaquinol 8 => Succinate + 2-Demethylmenaquinone 8  (cytosol)
   Genes: FZTC01000010_1_12 and FZTC01000010_1_13 and (FZTC01000010_1_14 or FZTC01000010_1_15 or FZTC01000015_1_664 or FZTC01000022_1_425)

24. Succinic dehydrogenase (rxn09417_c0), EC 1.3.5.1
   Succinate + Ubiquinone-6 => Fumarate + Ubiquinol-6  (cytosol)
   Genes: FZTC01000010_1_12 and FZTC01000010_1_13 and (FZTC01000010_1_14 or FZTC01000010_1_15 or FZTC01000015_1_664 or FZTC01000022_1_425)

25. fumarate reductase (rxn10619_c0), EC 1.3.5.1
   Fumarate + Menaquinol6 => Succinate + Menaquinone6  (cytosol)
   Genes: FZTC01000010_1_12 and FZTC01000010_1_13 and (FZTC01000010_1_14 or FZTC01000010_1_15 or FZTC01000015_1_664 or FZTC01000022_1_425)

26. succinate dehydrogenase (menaquinol 7:0 proton) (rxn13706_c0), EC 1.3.5.1
   Fumarate [cytosol] + mql7 [extracellular space] <=> Succinate [cytosol] + Menaquinone 7 [extracellular space]
   Genes: FZTC01000010_1_12 and FZTC01000010_1_13 and (FZTC01000010_1_14 or FZTC01000010_1_15 or FZTC01000015_1_664 or FZTC01000022_1_425)

27. MDH4 (rxn10985_c0), EC 1.1.5.4
   L-Malate + Menaquinone6 => Oxaloacetate + Menaquinol6  (cytosol)
   Genes: FZTC01000019_1_560 or FZTC01000022_1_142

28. succinate dehydrogenase (methylmenaquinol 7: 0proton) (rxn13707_c0), EC 1.3.5.1
   Fumarate [cytosol] + methymenaquinol 7 [extracellular space] => Succinate [cytosol] + methylmenaquinone 7 [extracellular space]
   Genes: FZTC01000010_1_12 and FZTC01000010_1_13 and (FZTC01000010_1_14 or FZTC01000010_1_15 or FZTC01000015_1_664 or FZTC01000022_1_425)

29. Malate dehydrogenase (menaquinone 8 as acceptor) (rxn08901_c0), EC 1.1.5.4
   L-Malate + Menaquinone 8 => Oxaloacetate + Menaquinol 8  (cytosol)
   Genes: FZTC01000019_1_560 or FZTC01000022_1_142

30. Itaconate:CoA ligase (ADP-forming) (rxn01731_c0), EC 6.2.1.5
   H+ + ATP + CoA + Itaconate <=> Phosphate + ADP + Itaconyl-CoA  (cytosol)
   Genes: (FZTC01000015_1_668 or FZTC01000019_1_574) and (FZTC01000015_1_669 or FZTC01000019_1_575)

31. 3-(3,5-Diiodo-4-hydroxyphenyl)lactate:NAD+ oxidoreductase (rxn02459_c0), EC 1.1.1.37
   NAD + 3-(3,5-Diiodo-4-hydroxyphenyl)lactate <=> H+ + NADH + 3,5-Diiodo-4-hydroxyphenylpyruvate  (cytosol)
   Genes: FZTC01000045_1_115

32. FAD-dependent malate dehydrogenase (rxn08900_c0), EC 1.1.5.4
   L-Malate + Ubiquinone-8 => Oxaloacetate + Ubiquinol-8  (cytosol)
   Genes: FZTC01000019_1_560 or FZTC01000022_1_142